Organism: Homo sapiens
Category: Metabolic

Reactions
1. NADH + Dihydroxyacetone phosphate + Hydrogen Ion => NAD + Glycerol 3-phosphate; catalyst: Glycerol-3-phosphate dehydrogenase [NAD(+)], cytoplasmic (GPD1)
2. Meadoyl-CoA + Glycerol 3-phosphate => Coenzyme A + LPA(20:3(5Z,8Z,11Z)/0:0); catalyst: Glycerol-3-phosphate acyltransferase 1, mitochondrial (GPAM)
3. Myristoleoyl-CoA + LPA(20:3(5Z,8Z,11Z)/0:0) => Coenzyme A + PA(20:3(5Z,8Z,11Z)/14:1(9Z)); catalyst: 1-acyl-sn-glycerol-3-phosphate acyltransferase alpha (AGPAT1)
4. Water + PA(20:3(5Z,8Z,11Z)/14:1(9Z)) => DG(20:3(5Z,8Z,11Z)/14:1(9Z)/0:0) + Phosphate; catalyst: Phosphatidate phosphatase LPIN1 (LPIN1)
5. Linoleoyl-CoA + DG(20:3(5Z,8Z,11Z)/14:1(9Z)/0:0) => Coenzyme A + TG(20:3(5Z,8Z,11Z)/14:1(9Z)/18:2(9Z,12Z)); catalyst: Diacylglycerol O-acyltransferase 1 (DGAT1)

Linked pathways
Glycolysis via Dihydroxyacetone phosphate

Proteins
Glycerol-3-phosphate acyltransferase 1, mitochondrial (GPAM, Q9HCL2); Glycerol-3-phosphate dehydrogenase [NAD(+)], cytoplasmic (GPD1, P21695); 1-acyl-sn-glycerol-3-phosphate acyltransferase alpha (AGPAT1, Q99943); Diacylglycerol O-acyltransferase 1 (DGAT1, O75907); Phosphatidate phosphatase LPIN1 (LPIN1, Q14693)

Metabolites
Coenzyme A; DG(20:3(5Z,8Z,11Z)/14:1(9Z)/0:0); Dihydroxyacetone phosphate; Glycerol 3-phosphate; Hydrogen Ion; LPA(20:3(5Z,8Z,11Z)/0:0); Linoleoyl-CoA; Meadoyl-CoA; Myristoleoyl-CoA; NAD; NADH; PA(20:3(5Z,8Z,11Z)/14:1(9Z)); Phosphate; TG(20:3(5Z,8Z,11Z)/14:1(9Z)/18:2(9Z,12Z)); Water

Summary
A triglyceride (TG, triacylglycerol, TAG, or triacylglyceride) is an ester derived from glycerol and three fatty acids. Triglycerides are the main constituents of body fat in humans and other animals, as well as vegetable fat. They are also present in the blood to enable the bidirectional transference of adipose fat and blood glucose from the liver, and are a major component of human skin oils. (Wikipedia) De novo biosynthesis of triglycerides is also known as the phosphatidic acid pathway, and it is mainly associated with the liver and adipose tissue. All membrane-localized enzymes are coloured dark green in the image. First, dihydroxyacetone phosphate (or glycerone phosphate) from glycolysis is used by the cytosolic enzyme glycerol-3-phosphate dehydrogenase [NAD(+)] to synthesize sn-glycerol 3-phosphate. Second, the mitochondrial outer membrane enzyme glycerol-3-phosphate acyltransferase esterifies an acyl-group to the sn-1 position of sn-glycerol 3-phosphate to form 1-acyl-sn-glycerol 3-phosphate (lysophosphatidic acid or LPA). The next three steps are localized to the endoplasmic reticulum membrane. The enzyme 1-acyl-sn-glycerol-3-phosphate acyltransferase converts LPA into phosphatidic acid (1,2-diacyl-sn-glycerol 3-phosphate) by esterifying an acyl-group to the sn-2 position of the glycerol backbone. Next, magnesium-dependent phosphatidate phosphatase catalyzes the conversion of phosphatidic acid into diacylglycerol. Last, the enzyme diacylglycerol O-acyltransferase synthesizes triacylglycerol from diacylglycerol and a fatty acyl-CoA.

References
PMID 18238778, PMID 21873652, PMID 16214399, PMID 8944226, PMID 24549054, PMID 7772607, PMID 14702039, PMID 17974005

Pathway: De Novo Triacylglycerol Biosynthesis TG(20:3(5Z,8Z,11Z)/14:1(9Z)/18:2(9Z,12Z)) (SMP0023102, PW023977)